# Pyruvate metabolism - Bifidobacterium bifidum BGN4
KEGG pathway bbf00620
Organism: Bifidobacterium bifidum BGN4 (Prokaryotes > Bacteria > Actinomycetota > Bifidobacterium)
The steps and any description are KEGG's general ones. This genome's genes are matched to them by orthology.
Class: Metabolism > Carbohydrate metabolism

## Phosphate acetyltransferase-acetate kinase pathway, acetyl-CoA => acetate (module M00579, complete in this genome)
Step 1: Acetyl-CoA <=> Acetyl phosphate. Acetyl-CoA + Orthophosphate <=> CoA + Acetyl phosphate (R00230, EC 2.3.1.8). Catalysed by phosphate acetyltransferase: pta (BBB_0754).
Step 2: Acetyl phosphate <=> Acetate. ATP + Acetate <=> ADP + Acetyl phosphate (R00315, EC 2.7.2.1). Catalysed by acetate kinase: ackA (BBB_0753).

## Further reactions
- Enzyme N6-(dihydrolipoyl)lysine <=> Enzyme N6-(lipoyl)lysine. Enzyme N6-(dihydrolipoyl)lysine + NAD+ <=> Enzyme N6-(lipoyl)lysine + NADH + H+ (R07618, EC 1.8.1.4). Catalysed by dihydrolipoyl dehydrogenase: lpdA (BBB_0682).
- Phosphoenolpyruvate => Oxaloacetate. Orthophosphate + Oxaloacetate <=> H2O + Phosphoenolpyruvate + CO2 (R00345, EC 4.1.1.31). Catalysed by phosphoenolpyruvate carboxylase: ppc (BBB_0039).
- Phosphoenolpyruvate => Pyruvate. ATP + Pyruvate <=> ADP + Phosphoenolpyruvate (R00200, EC 2.7.1.40). Catalysed by pyruvate kinase: pyk (BBB_0742).
- Acetyl phosphate => Acetate. Acetyl phosphate + H2O <=> Acetate + Orthophosphate (R00317, EC 3.6.1.7). Catalysed by acylphosphatase: acyP (BBB_0264).
- Acetyl-CoA + Formate <=> Pyruvate. Acetyl-CoA + Formate <=> CoA + Pyruvate (R00212, EC 2.3.1.54). Catalysed by formate C-acetyltransferase: pflB (BBB_1171).
- Acetyl-CoA => Malonyl-CoA. ATP + Acetyl-CoA + HCO3- <=> ADP + Orthophosphate + Malonyl-CoA (R00742, EC 6.4.1.2). Catalysed by acetyl-CoA/propionyl-CoA/long-chain acyl-CoA carboxylase, biotin carboxylase, biotin carboxyl carrier protein: bccA (BBB_1616).
- Acetyl-CoA => alpha-Isopropylmalate. alpha-Isopropylmalate + CoA <=> Acetyl-CoA + 3-Methyl-2-oxobutanoic acid + H2O (R01213, EC 2.3.3.13). Catalysed by 2-isopropylmalate synthase: leuA (BBB_1742).
- Phosphoenolpyruvate => Pyruvate. Nucleoside triphosphate + Pyruvate <=> NDP + Phosphoenolpyruvate (R02320, EC 2.7.1.40). Catalysed by pyruvate kinase: pyk.
- (S)-Lactate <=> Pyruvate. (S)-Lactate + NAD+ <=> Pyruvate + NADH + H+ (R00703, EC 1.1.1.27). Catalysed by L-lactate dehydrogenase: BBB_0519, BBB_0960.
- Acetaldehyde <=> Acetyl-CoA. Acetaldehyde + CoA + NAD+ <=> Acetyl-CoA + NADH + H+ (R00228, EC 1.2.1.10). Catalysed by acetaldehyde dehydrogenase / alcohol dehydrogenase: adh (BBB_1544).
- Acetaldehyde <=> Acetate. Acetaldehyde + NAD+ + H2O <=> Acetate + NADH + H+ (R00710, EC 1.2.1.3). Catalysed by aldehyde dehydrogenase (NAD+): aldH (BBB_1346).
- Ethanol <=> Acetaldehyde. Ethanol + NAD+ <=> Acetaldehyde + NADH + H+ (R00754, EC 1.1.1.1). Catalysed by acetaldehyde dehydrogenase / alcohol dehydrogenase: adh.

## Compounds on the reference map, across all species
Pyruvate; Acetyl-CoA; Acetate; Oxaloacetate; Succinate; Formate; Thiamin diphosphate; Phosphoenolpyruvate; Malonyl-CoA; Acetaldehyde; Fumarate; (S)-Malate; (S)-Lactate; Acetyl phosphate; (R)-Lactate; Acetoacetyl-CoA; (S)-Lactaldehyde; Ethanol; Methylglyoxal; (R)-Lactaldehyde; (R)-2-Hydroxybutane-1,2,4-tricarboxylate; (R)-2-Ethylmalate; alpha-Isopropylmalate; Acetylenedicarboxylate; (R)-S-Lactoylglutathione; 2-Hydroxyethylenedicarboxylate; 2-(alpha-Hydroxyethyl)thiamine diphosphate; Acetyl adenylate; 2-Propylmalate; Enzyme N6-(lipoyl)lysine; Enzyme N6-(dihydrolipoyl)lysine; [Dihydrolipoyllysine-residue acetyltransferase] S-acetyldihydrolipoyllysine

## Modules complete in this genome
- Phosphate acetyltransferase-acetate kinase pathway, acetyl-CoA => acetate (M00579)

## Related pathways
- Glycolysis / Gluconeogenesis; Citrate cycle (TCA cycle); Fatty acid biosynthesis; Alanine, aspartate and glutamate metabolism; Glycine, serine and threonine metabolism; Valine, leucine and isoleucine biosynthesis; Lysine biosynthesis; Glyoxylate and dicarboxylate metabolism; Propanoate metabolism; Butanoate metabolism; Nicotinate and nicotinamide metabolism
